Cardiolipin Biosynthesis CL(i-12:0/i-13:0/a-17:0/i-17:0)[rac] (SMP0495759)

Organism: Mus musculus
Category: Metabolite Pathway / Metabolic

Summary
Cardiolipin (CL) is an important component of the inner mitochondrial membrane where it constitutes about 20% of the total lipid composition. It is essential for the optimal function of numerous enzymes that are involved in mitochondrial energy metabolism (Wikipedia). Cardiolipin biosynthesis occurs mainly in the mitochondria, but there also exists an alternative synthesis route for CDP-diacylglycerol that takes place in the endoplasmic reticulum. This second route may supplement this pathway. All membrane-localized enzymes are coloured dark green in the image. First, dihydroxyacetone phosphate (or glycerone phosphate) from glycolysis is used by the cytosolic enzyme glycerol-3-phosphate dehydrogenase [NAD(+)] to synthesize sn-glycerol 3-phosphate. Second, the mitochondrial outer membrane enzyme glycerol-3-phosphate acyltransferase esterifies an acyl-group to the sn-1 position of sn-glycerol 3-phosphate to form 1-acyl-sn-glycerol 3-phosphate (lysophosphatidic acid or LPA). Third, the enzyme 1-acyl-sn-glycerol-3-phosphate acyltransferase converts LPA into phosphatidic acid (PA or 1,2-diacyl-sn-glycerol 3-phosphate) by esterifying an acyl-group to the sn-2 position of the glycerol backbone. PA is then transferred to the inner mitochondrial membrane to continue cardiolipin synthesis. Fourth, magnesium-dependent phosphatidate cytidylyltransferase catalyzes the conversion of PA into CDP-diacylglycerol. Fifth, CDP-diacylglycerol--glycerol-3-phosphate 3-phosphatidyltransferase synthesizes phosphatidylglycerophosphate (PGP). Sixth, phosphatidylglycerophosphatase and protein-tyrosine phosphatase dephosphorylates PGP to form phosphatidylglycerol (PG). Last, cardiolipin synthase catalyzes the synthesis of cardiolipin by transferring a phosphatidyl group from a second CDP-diacylglycerol to PG. It requires a divalent metal cation cofactor.

Proteins
Glycerol-3-phosphate dehydrogenase [NAD(+)], cytoplasmic (Gpd1, P13707); Glycerol-3-phosphate dehydrogenase [NAD(+)], cytoplasmic (Gpd1, Q5DTS5); 1-Acyl-sn-glycerol-3-phosphate acyltransferase epsilon (Agpat5, Q9D1E8); 1-acyl-sn-glycerol-3-phosphate acyltransferase epsilon (Agpat5, Q8CGN6); Phosphatidate cytidylyltransferase 2 (Cds2, Q99L43); Phosphatidate cytidylyltransferase 2 (Cds2, Q6NSU1); CDP-diacylglycerol--glycerol-3-phosphate 3-phosphatidyltransferase, mitochondrial (Pgs1, Q8BHF7); CDP-diacylglycerol--glycerol-3-phosphate 3-phosphatidyltransferase, mitochondrial (Pgs1, Q8R4R7); Phosphatidylglycerophosphatase and protein-tyrosine phosphatase 1 (Ptpmt1, Q66GT5); Phosphatidylglycerophosphatase and protein-tyrosine phosphatase 1 (Ptpmt1, Q9D622); Glycerol-3-phosphate acyltransferase; Cardiolipin synthase

Genes in the diagram
Gpam, Crls1

Metabolites
CDP-DG(a-17:0/i-17:0); CDP-DG(i-12:0/i-13:0); Coenzyme A; Cytidine monophosphate; Cytidine triphosphate; Dihydroxyacetone phosphate; Glycerol 3-phosphate; Hydrogen Ion; Isododecanoyl-CoA; Isotridecanoyl-CoA; LysoPA(i-12:0/0:0); NAD; NADH; PA(i-12:0/i-13:0); PG(16:0/16:0); PGP(i-12:0/i-13:0); Phosphate; Pyrophosphate; Water

Reactions among these elements
1. Dihydroxyacetone phosphate + NADH => Glycerol 3-phosphate + NAD; catalyst: Glycerol-3-phosphate dehydrogenase [NAD(+)], cytoplasmic (Gpd1)
2. Isododecanoyl-CoA + Glycerol 3-phosphate => Coenzyme A + LysoPA(i-12:0/0:0); catalyst: Glycerol-3-phosphate acyltransferase
3. LysoPA(i-12:0/0:0) + Isotridecanoyl-CoA => PA(i-12:0/i-13:0) + Coenzyme A; catalyst: 1-Acyl-sn-glycerol-3-phosphate acyltransferase epsilon
4. Cytidine triphosphate + PA(i-12:0/i-13:0) => Pyrophosphate + CDP-DG(i-12:0/i-13:0); catalyst: Phosphatidate cytidylyltransferase 2
5. CDP-DG(i-12:0/i-13:0) + Glycerol 3-phosphate => PGP(i-12:0/i-13:0) + Cytidine monophosphate; catalyst: CDP-diacylglycerol--glycerol-3-phosphate 3-phosphatidyltransferase, mitochondrial

References
PMID 3027100, PMID 3755721, PMID 3015943, PMID 1721057, PMID 16682971, PMID 16141072